One subsystem of 17453 (SBRG/Pseudomonas_putida_GEMs), a genome-scale metabolic model of an organism or community that the file does not name: 34 reactions and 18 genes.
The model file names no subsystems; reactions are grouped by the subsystem or pathway that their identifiers have in BiGG, VMH, KEGG or MetaCyc, so a group may be only a fragment of its pathway.

1. L alanyl gamma L glutamate peptidase, EC 3.4.13.18
   L-alanine-L-glutamate + H2O -> L-Alanine + L-Glutamate  (cytosol)
   Genes: PP_0980 or PP_2017

2. murein D D endopeptidase murein3px4p periplasm
   H2O + Two disacharide linked murein units, tripeptide crosslinked tetrapeptide (A2pm->D-ala) (middle of chain) -> Two linked disacharide tetrapeptide and tripeptide murein units (uncrosslinked, middle of chain)  (compartment p)
   Genes: PP_2098 or PP_3794

3. murein lytic transglycosylase murein4p3p periplasm
   Two linked disacharide tetrapeptide and tripeptide murein units (uncrosslinked, middle of chain) -> N-Acetyl-D-glucosamine(anhydrous)N-Acetylmuramyl-tripeptide + N-Acetyl-D-glucosamine(anhydrous)N-Acetylmuramyl-tetrapeptide  (compartment p)
   Genes: PP_4805 or PP_4971 or PP_2130

4. N Acetyl D glucosamine anhydrous N Acetylmuramyl tripeptide amidase periplasm
   N-Acetyl-D-glucosamine(anhydrous)N-Acetylmuramyl-tripeptide + H2O -> L-alanine-D-glutamate-meso-2,6-diaminoheptanedioate + N-Acetyl-D-glucosamine(anhydrous)N-Acetylmuramic acid  (compartment p)
   Genes: PP_4897

5. Tripeptide (LalaDgluMdap) transport via ABC system (periplasm)
   L-alanine-D-glutamate-meso-2,6-diaminoheptanedioate [compartment p] + ATP [cytosol] + H2O [cytosol] -> L-alanine-D-glutamate-meso-2,6-diaminoheptanedioate [cytosol] + ADP [cytosol] + H+ [cytosol] + Phosphate [cytosol]
   Genes: PP_4147 or PP_4148 or PP_4149 or PP_4150

6. UDP N acetylmuramateL alanyl gamma D glutamyl meso diaminopimelate ligase
   L-alanine-D-glutamate-meso-2,6-diaminoheptanedioate + ATP + UDP-N-acetylmuramate -> ADP + H+ + Phosphate + UDP-N-acetylmuramoyl-L-alanyl-D-gamma-glutamyl-meso-2,6-diaminopimelate  (cytosol)
   Genes: PP_0547

7. GlcNAc anhMurNAc transport in via proton symport periplasm
   N-Acetyl-D-glucosamine(anhydrous)N-Acetylmuramic acid [compartment p] + H+ [compartment p] -> N-Acetyl-D-glucosamine(anhydrous)N-Acetylmuramic acid [cytosol] + H+ [cytosol]
   Genes: PP_1355

8. N Acetyl D glucosamine anhydrous N Acetylmuramyl beta 1 4 N acetylglucosaminidase
   N-Acetyl-D-glucosamine(anhydrous)N-Acetylmuramic acid + H2O -> N-Acetyl-D-glucosamine + 1,6-anhydrous-N-Acetylmuramate  (cytosol)
   Genes: PP_2145

9. 1 6 anhydrous N Acetylmuramate kinase
   1,6-anhydrous-N-Acetylmuramate + ATP + H2O -> N-acetylmuramate 6-phosphate + ADP + H+  (cytosol)
   Genes: 12633_00469

10. GlcNAc anhMurNAc tripeptide transport in via proton symport periplasm
   N-Acetyl-D-glucosamine(anhydrous)N-Acetylmuramyl-tripeptide [compartment p] + H+ [compartment p] -> N-Acetyl-D-glucosamine(anhydrous)N-Acetylmuramyl-tripeptide [cytosol] + H+ [cytosol]
   Genes: PP_1355

11. N Acetyl D glucosamine anhydrous N Acetylmuramyl tripeptide amidase
   N-Acetyl-D-glucosamine(anhydrous)N-Acetylmuramyl-tripeptide + H2O -> L-alanine-D-glutamate-meso-2,6-diaminoheptanedioate + N-Acetyl-D-glucosamine(anhydrous)N-Acetylmuramic acid  (cytosol)
   Genes: PP_0789

12. N Acetyl D glucosamine anhydrous N Acetylmuramyl tripeptide beta 1 4 N acetylglucosaminidase
   N-Acetyl-D-glucosamine(anhydrous)N-Acetylmuramyl-tripeptide + H2O -> N-Acetyl-D-glucosamine + 1,6-anhydrous-N-Acetylmuramyl-tripeptide  (cytosol)
   Genes: PP_2145

13. anhydrous N Acetylmuramyl tripeptide amidase
   1,6-anhydrous-N-Acetylmuramyl-tripeptide + H2O -> L-alanine-D-glutamate-meso-2,6-diaminoheptanedioate + 1,6-anhydrous-N-Acetylmuramate  (cytosol)
   Genes: PP_0789

14. N Acetyl D glucosamine anhydrous N Acetylmuramyl tetrapeptide amidase periplasm
   N-Acetyl-D-glucosamine(anhydrous)N-Acetylmuramyl-tetrapeptide + H2O -> L-alanine-D-glutamate-meso-2,6-diaminoheptanedioate-D-alanine + N-Acetyl-D-glucosamine(anhydrous)N-Acetylmuramic acid  (compartment p)
   Genes: PP_4897

15. tetrapeptide L D carboxypeptidase periplasm
   L-alanine-D-glutamate-meso-2,6-diaminoheptanedioate-D-alanine + H2O -> L-alanine-D-glutamate-meso-2,6-diaminoheptanedioate + D-Alanine  (compartment p)

16. Tetrapeptide (LalaDgluMdapDala) transport via ABC system (periplasm)
   L-alanine-D-glutamate-meso-2,6-diaminoheptanedioate-D-alanine [compartment p] + ATP [cytosol] + H2O [cytosol] -> L-alanine-D-glutamate-meso-2,6-diaminoheptanedioate-D-alanine [cytosol] + ADP [cytosol] + H+ [cytosol] + Phosphate [cytosol]
   Genes: PP_4147 or PP_4148 or PP_4149 or PP_4150

17. tetrapeptide L D carboxypeptidase
   L-alanine-D-glutamate-meso-2,6-diaminoheptanedioate-D-alanine + H2O -> L-alanine-D-glutamate-meso-2,6-diaminoheptanedioate + D-Alanine  (cytosol)
   Genes: PP_4799

18. UDP N acetylmuramateL alanyl gamma D glutamyl meso diaminopimelate D alanine ligase
   L-alanine-D-glutamate-meso-2,6-diaminoheptanedioate-D-alanine + ATP + UDP-N-acetylmuramate -> ADP + H+ + Phosphate + UDP-N-acetylmuramoyl-L-alanyl-D-gamma-glutamyl-meso-2,6-diaminopimelate-D-alanine  (cytosol)
   Genes: PP_0547

19. UDP N acetylmuramoyl L alanyl D gamma glutamyl meso 2 6 diaminopimelate D alanine L D carboxypeptidase
   H2O + UDP-N-acetylmuramoyl-L-alanyl-D-gamma-glutamyl-meso-2,6-diaminopimelate-D-alanine -> D-Alanine + UDP-N-acetylmuramoyl-L-alanyl-D-gamma-glutamyl-meso-2,6-diaminopimelate  (cytosol)
   Genes: PP_4799

20. N Acetyl D glucosamine anhydrous N Acetylmuramyl tetrapeptide L D carboxypeptidase periplasmic
   N-Acetyl-D-glucosamine(anhydrous)N-Acetylmuramyl-tetrapeptide + H2O -> D-Alanine + N-Acetyl-D-glucosamine(anhydrous)N-Acetylmuramyl-tripeptide  (compartment p)

21. GlcNAc anhMurNAc tetrapeptide transport in via proton symport periplasm
   N-Acetyl-D-glucosamine(anhydrous)N-Acetylmuramyl-tetrapeptide [compartment p] + H+ [compartment p] -> N-Acetyl-D-glucosamine(anhydrous)N-Acetylmuramyl-tetrapeptide [cytosol] + H+ [cytosol]
   Genes: PP_1355

22. N Acetyl D glucosamine anhydrous N Acetylmuramyl tetrapeptide amidase
   N-Acetyl-D-glucosamine(anhydrous)N-Acetylmuramyl-tetrapeptide + H2O -> L-alanine-D-glutamate-meso-2,6-diaminoheptanedioate-D-alanine + N-Acetyl-D-glucosamine(anhydrous)N-Acetylmuramic acid  (cytosol)
   Genes: PP_0789

23. N Acetyl D glucosamine anhydrous N Acetylmuramyl tetrapeptide L D carboxypeptidase
   N-Acetyl-D-glucosamine(anhydrous)N-Acetylmuramyl-tetrapeptide + H2O -> D-Alanine + N-Acetyl-D-glucosamine(anhydrous)N-Acetylmuramyl-tripeptide  (cytosol)
   Genes: PP_4799

24. N Acetyl D glucosamine anhydrous N Acetylmuramyl tetrapeptide beta 1 4 N acetylglucosaminidase
   N-Acetyl-D-glucosamine(anhydrous)N-Acetylmuramyl-tetrapeptide + H2O -> N-Acetyl-D-glucosamine + 1,6-anhydrous-N-Acetylmuramyl-tetrapeptide  (cytosol)
   Genes: PP_2145

25. anhydrous N Acetylmuramyl tetrapeptide amidase
   1,6-anhydrous-N-Acetylmuramyl-tetrapeptide + H2O -> L-alanine-D-glutamate-meso-2,6-diaminoheptanedioate-D-alanine + 1,6-anhydrous-N-Acetylmuramate  (cytosol)
   Genes: PP_0789

26. anhydrous N Acetylmuramyl tetrapeptide L D carboxypeptidase
   1,6-anhydrous-N-Acetylmuramyl-tetrapeptide + H2O -> D-Alanine + 1,6-anhydrous-N-Acetylmuramyl-tripeptide  (cytosol)
   Genes: PP_4799

27. murein D D endopeptidase murein5px4p periplasm
   H2O + Two disacharide linked murein units, pentapeptide crosslinked tetrapeptide (A2pm->D-ala) (middle of chain) -> Two linked disacharide pentapeptide and tetrapeptide murein units (uncrosslinked, middle of chain)  (compartment p)
   Genes: PP_2098 or PP_3794

28. murein D D endopeptidase murein4px4px4p periplasm
   H2O + Three disacharide linked murein units (tetrapeptide crosslinked tetrapeptide (A2pm->D-ala) & tetrapeptide corsslinked tetrapeptide (A2pm->D-ala)) (middle of chain) -> Three disacharide linked murein units (tetrapeptide crosslinked tetrapeptide (A2pm->D-ala), one uncrosslinked tetrapaptide) (middle of chain)  (compartment p)
   Genes: PP_2098 or PP_3794

29. murein lytic transglycosylase murein4px4p4p periplasm
   Three disacharide linked murein units (tetrapeptide crosslinked tetrapeptide (A2pm->D-ala), one uncrosslinked tetrapaptide) (middle of chain) -> N-Acetyl-D-glucosamine(anhydrous)N-Acetylmuramyl-tetrapeptide + Two disacharide linked murein units, tetrapeptide corsslinked tetrapeptide (A2pm->D-ala) (middle of chain)  (compartment p)
   Genes: PP_4805 or PP_4971 or PP_2130

30. murein D D endopeptidase murein4px4p periplasm
   H2O + Two disacharide linked murein units, tetrapeptide corsslinked tetrapeptide (A2pm->D-ala) (middle of chain) -> Two linked disacharide tetrapeptide murein units (uncrosslinked, middle of chain)  (compartment p)
   Genes: PP_2098 or PP_3794

31. murein lytic transglycosylase murein4p4p periplasm
   Two linked disacharide tetrapeptide murein units (uncrosslinked, middle of chain) -> 2 N-Acetyl-D-glucosamine(anhydrous)N-Acetylmuramyl-tetrapeptide  (compartment p)
   Genes: PP_4805 or PP_2130 or PP_4971

32. murein L D endopeptidase murein3px3p periplasm
   H2O + Two disacharide linked murein units, tripeptide crosslinked tripeptide (A2pm->A2pm) (middle of chain) -> Two linked disacharide tripeptide murein units (uncrosslinked, middle of chain)  (compartment p)

33. murein lytic transglycosylase murein3p3p periplasm
   Two linked disacharide tripeptide murein units (uncrosslinked, middle of chain) -> 2 N-Acetyl-D-glucosamine(anhydrous)N-Acetylmuramyl-tripeptide  (compartment p)
   Genes: PP_4805 or PP_4971 or PP_2130

34. murein L D endopeptidase murein5px3p periplasm
   H2O + Two disacharide linked murein units, pentapeptide corsslinked tripeptide (A2pm->A2pm) (middle of chain) -> Two linked disacharide pentapeptide and tripeptide murein units (uncrosslinked, middle of chain)  (compartment p)

Genes: PP_4799, PP_0789, PP_4897, PP_2145, PP_1355, 12633_00469, PP_0980, PP_2017, PP_2098, PP_3794, PP_4805, PP_2130, PP_4971, PP_0547, PP_4147, PP_4148, PP_4149, PP_4150

Subsystem: Murein Recycling